Bacteroides vulgatus ATCC 8482 (cgj-tang/MAMBO_MCMC_run): Reactions with no subsystem
Organism: Phocaeicola vulgatus ATCC 8482
16 reactions and 15 genes.

1. O-Acetyl-L-homoserine acetate-lyase (AHSERL3), EC 2.5.1.49
   O-Acetyl-L-homoserine + Reduced thioredoxin + thiosulfate(2-) ⇌ acetate + H+ + L-homocysteine + Sulfite + Oxidized thioredoxin  (cytosol)
   Genes: 435590.12.peg.2884 or 435590.12.peg.823

2. amidase (AMID5), EC 3.5.1.4
   Acrylamide + H2O → acrylate + Ammonium  (cytosol)
   Genes: 435590.12.peg.3434

3. 4-carboxymuconolactone decarboxylase (CMLDC), EC 4.1.1.44
   2-Carboxy-2,5-dihydro-5-oxofuran-2-acetate + H+ → 5-Oxo-4,5-dihydrofuran-2-acetate + CO2  (cytosol)
   Genes: 435590.12.peg.2357

4. NG,NG-Dimethyl-L-arginine dimethylamidohydrolase (DMLARGAH), EC 3.5.3.18
   NG,NG-Dimethyl-L-arginine + H2O ⇌ L-citrulline + Dimethylamine  (cytosol)
   Genes: 435590.12.peg.2392

5. exchange reaction for Pyridoxamine (EX_cpd00419_e0)
   Pyridoxamine ⇌  (extracellular)
   Genes: 435590.12.peg.829

6. exchange reaction for Pyridoxal (EX_cpd00215_e0)
   Pyridoxal ⇌  (extracellular)
   Genes: 435590.12.peg.829

7. exchange reaction for Pyridoxine (EX_cpd00263_e0)
   Pyridoxine ⇌  (extracellular)
   Genes: 435590.12.peg.829

8. 2-oxoglutarate synthase (rev) (OOR2r), EC 1.2.7.3
   CO2 + Reduced ferredoxin + Succinyl-CoA ⇌ 2-Oxoglutarate + CoA + Oxidized ferredoxin + H+  (cytosol)
   Genes: (435590.12.peg.1040 and 435590.12.peg.1041) or (435590.12.peg.1040 and 435590.12.peg.1041) or (435590.12.peg.2462 and 435590.12.peg.2463 and 435590.12.peg.2465)

9. prenyl transferase (PREN), EC 2.5.1.30
   Farnesyl diphosphate + 4 Isopentenyl diphosphate → all-trans-Heptaprenyl diphosphate + 4 Diphosphate  (cytosol)

10. NADPH protein-disulfide oxidoreductase (PRODTHLOX)
   NADP+ + Protein dithiol ⇌ H+ + NADPH + Protein disulfide  (cytosol)
   Genes: 435590.12.peg.2239

11. Stearoyl-glycerol-3-phosphate O-acyltransferase (SGAT)
   Glycerol 3-phosphate + Stearoyl-CoA (n-C18:0CoA) → 1-octadecanoyl-sn-glycerol 3-phosphate + CoA  (cytosol)

12. ATP:(R)-glycerate 3-phosphotransferase Glycine, serine and threonine metabolism EC:2.7.1.31 (r0339)
   ATP + D-glycerate → 3-Phospho-D-glycerate + ADP + H+  (cytosol)
   Genes: 435590.12.peg.1730

13. Isocitrate:NADP+ oxidoreductase (decarboxylating) Citrate cycle (TCA cycle) EC:1.1.1.42 (r0422)
   Isocitrate + NADP+ ⇌ oxalatosuccinate(3-) + H+ + NADPH  (cytosol)
   Genes: 435590.12.peg.2095

14. Oxalosuccinate:NADP+ oxidoreductase (decarboxylating) Citrate cycle (TCA cycle) EC:1.1.1.42 (r0082)
   oxalatosuccinate(3-) + H+ → 2-Oxoglutarate + CO2  (cytosol)
   Genes: 435590.12.peg.2095

15. Formamidopyrimidine nucleoside triphosphate 7,8-8,9-dihydrolase Folate biosynthesis EC:3.5.4.16 (r0775)
   Formamidopyrimidine nucleoside triphosphate + H2O → 2,5-Diaminopyrimidine nucleoside triphosphate + Formate + H+  (cytosol)
   Genes: 435590.12.peg.493

16. biomass0 (biomass318)
   0.0030965 10-Formyltetrahydrofolate + 0.0030965 2-Demethylmenaquinone 8 + 0.0030965 5-Methyltetrahydrofolate + 0.0030965 acyl carrier protein + 0.025011 Peptidoglycan polymer (n subunits) + 0.0030965 Adenosylcobalamin + 0.42793 L-alanine + 0.0030965 S-Adenosyl-L-methionine + 0.2467 L-argininium(1+) + 0.20083 L-asparagine + 0.20083 L-aspartate(1-) + 40.1102 ATP + 0.0030965 calcium(2+) + 0.0030965 Chloride + 0.010648 cardiolipin (tetraoctadecanoyl, n-C18:0) + 0.010648 cardiolipin (14-methyl-hexadecanoyl, anteiso-C17) + 0.010648 cardiolipin (15-methyl-hexadecanoyl, iso-C17) + 0.0030965 CoA + 0.0030965 Co2+ + 0.025011 core oligosaccharide lipid A + 0.084104 CTP + 0.0030965 Cu2+ + 0.076146 L-cysteine + 0.016021 dATP + 0.016021 dCTP + 0.016021 dGTP + DNA replication + 0.016021 dTTP + 0.0030965 FAD + 0.0030965 Fe2+ + 0.0030965 Fe3+ + 0.21909 L-glutamine + 0.21909 L-glutamate(1-) + 0.50987 Glycine + 0.0030965 Reduced glutathione + 0.13541 GTP + 35.5403 H2O + 0.079264 L-histidine + 0.2418 L-isoleucine + 0.0030965 potassium + 0.37539 L-leucine + 0.28544 L-lysinium(1+) + 0.1278 L-methionine + 0.0030965 magnesium + 0.0030965 Mn2+ + 0.0030965 Menaquinone 8 + 0.0030965 NAD+ + 0.0030965 NADP+ + 0.010648 phosphatidylethanolamine (dioctadecanoyl, n-C18:0) + 0.010648 Phosphatidylethanolamine (14-methyl-hexadecanoyl, anteiso-C17) + 0.010648 Phosphatidylethanolamine (15-methyl-hexadecanoyl, iso-C17) + 0.010648 Phosphatidylglycerol (dioctadecanoyl, n-C18:0) + 0.010648 Phosphatidylglycerol (14-methyl-hexadecanoyl, anteiso-C17) + 0.010648 Phosphatidylglycerol (15-methyl-hexadecanoyl, iso-C17) + 0.15452 L-phenylalanine + 0.0030965 Protoheme + 0.18435 L-proline + Protein biosynthesis + 0.0030965 Putrescine + 0.0030965 Pyridoxal 5'-phosphate + 0.0030965 Ubiquinone-8 + 0.0030965 Riboflavin + RNA transcription + 0.17946 L-serine + 0.0030965 Siroheme + 0.0030965 sulfate + 0.0030965 Spermidine + 0.0030965 5,6,7,8-Tetrahydrofolate + 0.0030965 Thiamine diphosphate + 0.21107 L-threonine + 0.047202 L-tryptophan + 0.12068 L-tyrosine + 0.025011 Undecaprenyl diphosphate + 0.090832 UTP + 0.35223 L-valine + 0.0030965 Zinc → 0.025011 Peptidoglycan polymer (n-1 subunits) + 40 ADP + 0.0030965 apoprotein + Produced biomass + 0.0030965 Cobinamide + 0.0030965 5,6-Dimethylbenzimidazole + 40 H+ + 39.9969 phosphate + 0.4846 Diphosphate  (cytosol)